hypotaurine degradation in an organism or community that the file does not name
Subsystem of C_beijerinckii_13821 (DriesClose/Validation-PaRMMoSaHN), a genome-scale metabolic model of an organism or community that the file does not name. It holds 24 reactions and 6 genes.

1. 2,5-dioxopentanoate:NADP+ 5-oxidoreductase, EC 1.2.1.3, 1.1.1.70
   H2O + NADP + 2,5-Dioxopentanoate <=> 2 H+ + 2-Oxoglutarate + NADPH  (cytosol)
   Genes: EGBHEG_04120 or EGBHEG_26430 or EGBHEG_26450

2. Acetaldehyde:NAD+ oxidoreductase, EC 1.2.1.3, 1.1.1.70
   H2O + NAD + Acetaldehyde => 2 H+ + NADH + Acetate  (cytosol)
   Genes: EGBHEG_04120 or EGBHEG_26430 or EGBHEG_26450

3. 3-aminopropanal:NAD+ oxidoreductase, EC 1.2.1.3, 1.1.1.70
   2 H+ + NADH + beta-Alanine <=> H2O + NAD + 3-Aminopropanal  (cytosol)
   Genes: EGBHEG_04120 or EGBHEG_26430 or EGBHEG_26450

4. D-Glyceraldehyde:NAD+ oxidoreductase, EC 1.2.1.3, 1.1.1.70
   H2O + NAD + D-Glyceraldehyde => 2 H+ + NADH + Glycerate  (cytosol)
   Genes: EGBHEG_04120 or EGBHEG_26430 or EGBHEG_26450

5. 4-Aminobutyraldehyde:NAD+ oxidoreductase, EC 1.2.1.3, 1.1.1.70
   H2O + NADP + 4-Aminobutanal => 2 H+ + NADPH + GABA  (cytosol)
   Genes: EGBHEG_04120 or EGBHEG_26430 or EGBHEG_26450

6. 4-aminobutanal:NAD+ 1-oxidoreductase, EC 1.2.1.3, 1.1.1.70
   H2O + NAD + 4-Aminobutanal => 2 H+ + NADH + GABA  (cytosol)
   Genes: EGBHEG_04120 or EGBHEG_26430 or EGBHEG_26450

7. Indole-3-acetaldehyde:NAD+ oxidoreductase, EC 1.2.1.3, 1.1.1.70
   H2O + NAD + Indoleacetaldehyde <=> 2 H+ + NADH + Indoleacetate  (cytosol)
   Genes: EGBHEG_04120 or EGBHEG_26430 or EGBHEG_26450

8. 2-Propyn-1-al:NAD+ oxidoreductase, EC 1.2.1.3, 1.1.1.70
   H2O + NAD + 2-Propyn-1-al <=> 2 H+ + NADH + Propynoate  (cytosol)
   Genes: EGBHEG_04120 or EGBHEG_26430 or EGBHEG_26450

9. D-Glucuronolactone:NAD+ oxidoreductase, EC 1.2.1.3, 1.1.1.70
   2 H2O + NAD + Glucurone => 3 H+ + NADH + D-Glucarate  (cytosol)
   Genes: EGBHEG_04120 or EGBHEG_26430 or EGBHEG_26450

10. 4-Trimethylammoniobutanal:NAD+ 1-oxidoreductase, EC 1.2.1.3, 1.1.1.70
   H2O + NAD + 4-Trimethylammoniobutanal <=> 2 H+ + NADH + gamma-butyrobetaine  (cytosol)
   Genes: EGBHEG_04120 or EGBHEG_26430 or EGBHEG_26450

11. 3,4-Dihydroxyphenylacetaldehyde:NAD+ oxidoreductase, EC 1.2.1.29
   H2O + NAD + Protocatechuatealdehyde <=> 2 H+ + NADH + Homoprotocatechuate  (cytosol)
   Genes: EGBHEG_04120 or EGBHEG_26430 or EGBHEG_26450

12. (S)-Methylmalonate semialdehyde:NAD+ oxidoreductase, EC 1.2.1.3, 1.1.1.70
   H2O + NAD + 3-Oxo-2-methylpropanoate <=> 2 H+ + NADH + Methylmalonate  (cytosol)
   Genes: EGBHEG_04120 or EGBHEG_26430 or EGBHEG_26450

13. Imidazole acetaldehyde:NAD+ oxidoreductase, EC 1.2.1.3, 1.1.1.70
   H2O + NAD + Imidazole acetaldehyde <=> 2 H+ + NADH + 4-Imidazoleacetate  (cytosol)
   Genes: EGBHEG_04120 or EGBHEG_26430 or EGBHEG_26450

14. 3alpha,7alpha-Dihydroxy-5beta-cholestan-26-al:NAD+ oxidoreductase, EC 1.2.1.3, 1.1.1.70
   H2O + NAD + 3alpha,7alpha-Dihydroxy-5beta-cholestan-26-al <=> 2 H+ + NADH + 3alpha,7alpha-Dihydroxy-5beta-cholestanate  (cytosol)
   Genes: EGBHEG_04120 or EGBHEG_26430 or EGBHEG_26450

15. 3,4-Dihydroxymandelaldehyde:NAD+ oxidoreductase, EC 1.2.1.3, 1.1.1.70
   H2O + NAD + 3,4-Dihydroxymandelaldehyde <=> 2 H+ + NADH + Dihydroxymandelic acid  (cytosol)
   Genes: EGBHEG_04120 or EGBHEG_26430 or EGBHEG_26450

16. 3-Methoxy-4-hydroxyphenylglycolaldehyde:NAD+ oxidoreductase, EC 1.2.1.3, 1.1.1.70
   H2O + NAD + 3-Methoxy-4-hydroxyphenylglycolaldehyde <=> 2 H+ + NADH + Vanillylmandelic acid  (cytosol)
   Genes: EGBHEG_04120 or EGBHEG_26430 or EGBHEG_26450

17. 5-Hydroxyindoleacetaldehyde:NAD+ oxidoreductase, EC 1.2.1.3, 1.1.1.70
   H2O + NAD + 5-Hydroxyindoleacetaldehyde <=> 2 H+ + NADH + 5-Hydroxyindoleacetate  (cytosol)
   Genes: EGBHEG_04120 or EGBHEG_26430 or EGBHEG_26450

18. N4-Acetylaminobutanal:NAD+ oxidoreductase, EC 1.2.1.3, 1.1.1.70
   H2O + NAD + N4-Acetylaminobutanal <=> 2 H+ + NADH + 4-Acetamidobutanoate  (cytosol)
   Genes: EGBHEG_04120 or EGBHEG_26430 or EGBHEG_26450

19. Chloroacetaldehyde:NAD+ oxidoreductase, EC 1.2.1.3, 1.1.1.70
   H2O + NAD + 2-Chloroethanal <=> 2 H+ + NADH + Chloroacetic acid  (cytosol)
   Genes: EGBHEG_04120 or EGBHEG_26430 or EGBHEG_26450

20. taurine:pyruvate aminotransferase, EC 2.6.1.77
   Pyruvate + Taurine <=> L-Alanine + Sulfoacetaldehyde  (cytosol)
   Genes: EGBHEG_00955 or EGBHEG_08760 or EGBHEG_09505

21. Aldehyde:NAD+ oxidoreductase, EC 1.2.1.3, 1.1.1.70
   H2O + NAD + Perillaldehyde <=> 2 H+ + NADH + Perillic acid  (cytosol)
   Genes: EGBHEG_04120 or EGBHEG_26430 or EGBHEG_26450

22. 1-octanal dehydrogenase (NAD+), EC 1.2.1.3, 1.1.1.70
   H2O + NAD + octanal <=> 2 H+ + NADH + octanoate  (cytosol)
   Genes: EGBHEG_04120 or EGBHEG_26430 or EGBHEG_26450

23. fatty aldehyde dehydrogenase, EC 1.2.1.3, 1.1.1.70
   H2O + NAD + 1-Octanal <=> 2 H+ + NADH + octanoate  (cytosol)
   Genes: EGBHEG_04120 or EGBHEG_26430 or EGBHEG_26450

24. 3-Butyn-1-al:NAD+ oxidoreductase, EC 1.2.1.3, 1.1.1.70
   H2O + NAD + 3-Butyn-1-al <=> 2 H+ + NADH + 3-Butynoate  (cytosol)
   Genes: EGBHEG_04120 or EGBHEG_26430 or EGBHEG_26450

Genes: EGBHEG_04120, EGBHEG_26430, EGBHEG_26450, EGBHEG_00955, EGBHEG_08760, EGBHEG_09505